cholesterol biosynthesis I in Ectocarpus
Subsystem of 16bestgem Ectocarpus sp6 SP, a genome-scale metabolic model of Ectocarpus. It holds 3 reactions and 7 genes.

1. 5alpha-cholest-7-en-3beta-ol, NADH:oxygen 5-oxidoreductase
   lathosterol + 2 a ferrocytochrome b5 + dioxygen + 2 H+ => 7-dehydrocholesterol + 2 a ferricytochrome b5 + 2 H2O  (cytosol)
   Genes: (Ecto_sp6_S_contig68_15681_1) or (Ecto_sp6_S_contig49_13073_1)

2. Cholesterol:NADP+ delta7-oxidoreductase
   7-dehydrocholesterol + NADPH + H+ => cholesterol + NADP+  (cytosol)
   Genes: (Ecto_sp6_S_contig2_5978_1) or (Ecto_sp6_S_contig117_1838_1 and Ecto_sp6_S_contig127_2499_1)

3. 14-demethyllanosterol Δ14 reductase
   4,4-dimethyl-5-α-cholesta-8,14,24-trien-3-β-ol + NADPH + H+ => 14-demethyllanosterol + NADP+  (cytosol)
   Genes: (Ecto_sp6_S_contig68_15728_1) or (Ecto_sp6_S_contig27_8155_1)